# Metabolic pathways - Chlamydia trachomatis RC-L2(s)/46 (part 3 of 3)
KEGG pathway ctry01100
Organism: Chlamydia trachomatis RC-L2(s)/46 (Prokaryotes > Bacteria > Chlamydiota > Chlamydia)
Projected from a reference pathway through KEGG orthologs, so not all of it need apply to this organism.

## Further reactions
- Indoleglycerol phosphate <=> L-Tryptophan. L-Serine + Indoleglycerol phosphate <=> L-Tryptophan + D-Glyceraldehyde 3-phosphate + H2O (R02722, EC 4.2.1.20). Catalysed by tryptophan synthase alpha chain: CTRC46_00895; tryptophan synthase beta chain: CTRC46_00890.
- (2R)-3-Sulfolactate <=> 3-Sulfopyruvate. (2R)-3-Sulfolactate + NAD+ <=> 3-Sulfopyruvate + NADH + H+ (R07136, EC 1.1.1.37). Catalysed by malate dehydrogenase: CTRC46_01965.
- L-Tyrosine <=> 3-(4-Hydroxyphenyl)pyruvate. L-Tyrosine + 2-Oxoglutarate <=> 3-(4-Hydroxyphenyl)pyruvate + L-Glutamate (R00734, EC 2.6.1.1). Catalysed by aspartate aminotransferase: CTRC46_03360.
- Dephospho-CoA <=> CoA. ATP + Dephospho-CoA <=> ADP + CoA (R00130, EC 2.7.1.24). Catalysed by dephospho-CoA kinase: coaE (CTRC46_02600).
- N-Acetyl-alpha-D-galactosamine 1-phosphate <=> UDP-N-acetyl-D-galactosamine. UTP + N-Acetyl-alpha-D-galactosamine 1-phosphate <=> Diphosphate + UDP-N-acetyl-D-galactosamine (R10183, EC 2.7.7.83). Catalysed by UDP-N-acetylglucosamine/UDP-N-acetylgalactosamine diphosphorylase: CTRC46_03785.
- L-Arginine <=> Agmatine. L-Arginine <=> Agmatine + CO2 (R00566, EC 4.1.1.19). Catalysed by arginine decarboxylase: CTRC46_01950.
- Sulfite <=> Hydrogen sulfide. Hydrogen sulfide + 3 NADP+ + 3 H2O <=> Sulfite + 3 NADPH + 3 H+ (R00858, EC 1.8.1.2). Catalysed by sulfite reductase (NADPH) flavoprotein alpha-component: CTRC46_02280.
- Dihydrolipoylprotein <=> Lipoylprotein. Dihydrolipoylprotein + NAD+ <=> Lipoylprotein + NADH + H+ (R03815, EC 1.8.1.4). Catalysed by dihydrolipoyl dehydrogenase: CTRC46_02935.
- Phenylpyruvate <=> L-Phenylalanine. L-Phenylalanine + 2-Oxoglutarate <=> Phenylpyruvate + L-Glutamate (R00694, EC 2.6.1.1). Catalysed by aspartate aminotransferase: CTRC46_03360.
- Starch <=> D-Glucose 1-phosphate. Starch + Orthophosphate <=> Amylose + D-Glucose 1-phosphate (R02111, EC 2.4.1.1). Catalysed by glycogen phosphorylase: CTRC46_01280; 4-alpha-glucanotransferase: CTRC46_00455.
- 2-Oxoadipate <=> Glutaryl-CoA. 2-Oxoadipate + CoA + NAD+ <=> Glutaryl-CoA + CO2 + NADH + H+ (R01933, EC 1.2.1.-). Catalysed by dihydrolipoyl dehydrogenase: CTRC46_02935; 2-oxoglutarate dehydrogenase E2 component (dihydrolipoamide succinyltransferase): CTRC46_00295, CTRC46_02090.
- Malonyl-[acyl-carrier protein] + Hexadecanoyl-[acp] <=> 3-Oxostearoyl-[acp]. Hexadecanoyl-[acp] + Malonyl-[acyl-carrier protein] <=> 3-Oxostearoyl-[acp] + Acyl-carrier protein + CO2 (R07762, EC 2.3.1.179). Catalysed by 3-oxoacyl-[acyl-carrier-protein] synthase II: CTRC46_04090.
- 3-Oxostearoyl-[acp] <=> (3R)-3-Hydroxyoctadecanoyl-[acyl-carrier protein]. 3-Oxostearoyl-[acp] + NADPH + H+ <=> (3R)-3-Hydroxyoctadecanoyl-[acyl-carrier protein] + NADP+ (R07763, EC 1.1.1.100). Catalysed by 3-oxoacyl-[acyl-carrier protein] reductase: fabG.
- (3R)-3-Hydroxyoctadecanoyl-[acyl-carrier protein] <=> (2E)-Octadecenoyl-[acp]. (3R)-3-Hydroxyoctadecanoyl-[acyl-carrier protein] <=> (2E)-Octadecenoyl-[acp] + H2O (R07764, EC 2.3.1.-, 4.2.1.-). Catalysed by 3-hydroxyacyl-[acyl-carrier-protein] dehydratase: fabZ.
- (2E)-Octadecenoyl-[acp] <=> Octadecanoyl-[acyl-carrier protein]. (2E)-Octadecenoyl-[acp] + NADH + H+ <=> Octadecanoyl-[acyl-carrier protein] + NAD+ (R07765, EC 1.3.1.9). Catalysed by enoyl-[acyl-carrier protein] reductase I: CTRC46_00540.
- Octanoic acid <=> [Lipoyl-carrier protein E2]-N6-octanoyl-L-lysine. ATP + Octanoic acid + Lipoyl-carrier protein E2 <=> [Lipoyl-carrier protein E2]-N6-octanoyl-L-lysine + AMP + Diphosphate (R12429, EC 6.3.1.20). Catalysed by lipoate---protein ligase: CTRC46_01465, CTRC46_02645.
- CoA <=> Acyl-carrier protein. CoA + Apo-[acyl-carrier protein] <=> Adenosine 3',5'-bisphosphate + Acyl-carrier protein (R01625, EC 2.7.8.7). Catalysed by holo-[acyl-carrier protein] synthase: acpS (CTRC46_00520).
- (4R)-4-Hydroxy-2-oxoglutarate <=> L-erythro-4-Hydroxyglutamate. L-erythro-4-Hydroxyglutamate + 2-Oxoglutarate <=> (4R)-4-Hydroxy-2-oxoglutarate + L-Glutamate (R05052, EC 2.6.1.1). Catalysed by aspartate aminotransferase: CTRC46_03360.
- alpha-D-Ribose 1,2-cyclic phosphate 5-phosphate <=> D-Ribose 1,5-bisphosphate. alpha-D-Ribose 1,2-cyclic phosphate 5-phosphate + H2O <=> D-Ribose 1,5-bisphosphate (R10205, EC 3.1.4.55). Catalysed by phosphoribosyl 1,2-cyclic phosphate phosphodiesterase: CTRC46_01985.
- Pyruvate <=> Acetyl-CoA. Pyruvate + CoA + NAD+ <=> Acetyl-CoA + CO2 + NADH + H+ (R00209, EC 1.2.1.104). Catalysed by pyruvate dehydrogenase E1 component subunit alpha: CTRC46_01265; pyruvate dehydrogenase E1 component subunit beta: CTRC46_01270; dihydrolipoyl dehydrogenase: CTRC46_02935; pyruvate dehydrogenase E2 component (dihydrolipoyllysine-residue acetyltransferase): CTRC46_01275.
- L-Cysteate <=> 3-Sulfopyruvate. L-Cysteate + 2-Oxoglutarate <=> 3-Sulfopyruvate + L-Glutamate (R02433, EC 2.6.1.1). Catalysed by aspartate aminotransferase: CTRC46_03360.
- D-Alanine <=> D-Alanyl-D-alanine. ATP + 2 D-Alanine <=> ADP + Orthophosphate + D-Alanyl-D-alanine (R01150, EC 6.3.2.4). Catalysed by D-alanine-D-alanine ligase: CTRC46_04050.
- 3-Sulfinylpyruvate <=> 3-Sulfino-L-alanine. 3-Sulfino-L-alanine + 2-Oxoglutarate <=> 3-Sulfinylpyruvate + L-Glutamate (R02619, EC 2.6.1.1). Catalysed by aspartate aminotransferase: CTRC46_03360.
- L-Cysteine + [Enzyme]-cysteine <=> [Enzyme]-S-sulfanylcysteine. [Enzyme]-cysteine + L-Cysteine <=> [Enzyme]-S-sulfanylcysteine + L-Alanine (R07460, EC 2.8.1.7). Catalysed by cysteine desulfurase: CTRC46_01330, CTRC46_03825.
- Mercaptopyruvate <=> L-Cysteine. L-Cysteine + 2-Oxoglutarate <=> Mercaptopyruvate + Glutamate (R00896, EC 2.6.1.1). Catalysed by aspartate aminotransferase: CTRC46_03360.
- Phosphoenolpyruvate <=> Pyruvate. Nucleoside triphosphate + Pyruvate <=> NDP + Phosphoenolpyruvate (R02320, EC 2.7.1.40). Catalysed by pyruvate kinase: CTRC46_01725.
- 2-Oxoglutarate <=> Succinyl-CoA. 2-Oxoglutarate + CoA + NAD+ <=> Succinyl-CoA + CO2 + NADH + H+ (R08549, EC 1.2.1.105). Catalysed by 2-oxoglutarate dehydrogenase E1 component: sucA; dihydrolipoyl dehydrogenase: CTRC46_02935; 2-oxoglutarate dehydrogenase E2 component (dihydrolipoamide succinyltransferase): CTRC46_00295, CTRC46_02090.
- Itaconate <=> Itaconyl-CoA. ATP + Itaconate + CoA <=> ADP + Orthophosphate + Itaconyl-CoA (R02404, EC 6.2.1.5). Catalysed by succinyl-CoA synthetase alpha subunit: CTRC46_04395; succinyl-CoA synthetase beta subunit: sucC.
- D-Fructose 6-phosphate <=> D-Fructose 1,6-bisphosphate. Diphosphate + D-Fructose 6-phosphate <=> Orthophosphate + D-Fructose 1,6-bisphosphate (R00764, EC 2.7.1.90). Catalysed by diphosphate-dependent phosphofructokinase: CTRC46_01070.
- GDP <=> GTP. GTP + Pyruvate <=> GDP + Phosphoenolpyruvate (R00430, EC 2.7.1.40). Catalysed by pyruvate kinase: CTRC46_01725.
- Xanthosine 5'-phosphate <=> Xanthosine. Xanthosine 5'-phosphate + H2O <=> Xanthosine + Orthophosphate (R02719, EC 3.1.3.5). Catalysed by 5'/3'-nucleotidase: surE.
- dGTP <=> dGMP. dGTP + H2O <=> dGMP + Diphosphate (R01855, EC 3.6.1.-). Catalysed by XTP/dITP diphosphohydrolase: CTRC46_03195.
- Deoxyguanosine <=> dGMP. dGMP + H2O <=> Deoxyguanosine + Orthophosphate (R01968, EC 3.1.3.5). Catalysed by 5'/3'-nucleotidase: surE.
- Dihydrofolate <=> Folate. Dihydrofolate + NAD+ <=> Folate + NADH + H+ (R02235, EC 1.5.1.3). Catalysed by dihydrofolate reductase: CTRC46_03230.
- Folate <=> Tetrahydrofolate. Tetrahydrofolate + 2 NAD+ <=> Folate + 2 NADH + 2 H+ (R00937, EC 1.5.1.3). Catalysed by dihydrofolate reductase: CTRC46_03230.
- Folinic acid <=> 5,10-Methenyltetrahydrofolate. ATP + Folinic acid + H+ <=> ADP + Orthophosphate + 5,10-Methenyltetrahydrofolate (R02301, EC 6.3.3.2). Catalysed by 5-formyltetrahydrofolate cyclo-ligase: CTRC46_03420.
- Tetrahydrofolate <=> 10-Formyltetrahydrofolate. L-Methionyl-tRNA + 10-Formyltetrahydrofolate <=> Tetrahydrofolate + N-Formylmethionyl-tRNA (R03940, EC 2.1.2.9). Catalysed by methionyl-tRNA formyltransferase: fmt (CTRC46_02800).
- Folate <=> Tetrahydrofolate. Tetrahydrofolate + 2 NADP+ <=> Folate + 2 NADPH + 2 H+ (R00940, EC 1.5.1.3). Catalysed by dihydrofolate reductase: CTRC46_03230.
- Dihydrofolate <=> Folate. Dihydrofolate + NADP+ <=> Folate + NADPH + H+ (R02236, EC 1.5.1.3). Catalysed by dihydrofolate reductase: CTRC46_03230.
- AMP <=> Adenine. AMP + H2O <=> Adenine + D-Ribose 5-phosphate (R00182, EC 3.2.2.4). Catalysed by AMP nucleosidase: CTRC46_03990.
- Adenosine <=> Adenine. Adenosine + Orthophosphate <=> Adenine + alpha-D-Ribose 1-phosphate (R01561, EC 2.4.2.1). Catalysed by purine-nucleoside/S-methyl-5'-thioadenosine phosphorylase / adenosine deaminase: CTRC46_00300.
- dATP <=> dADP. dATP + Pyruvate <=> dADP + Phosphoenolpyruvate (R01138, EC 2.7.1.40). Catalysed by pyruvate kinase: CTRC46_01725.
- dADP <=> dAMP. ATP + dAMP <=> ADP + dADP (R01547, EC 2.7.4.3). Catalysed by adenylate kinase: adk.
- dAMP <=> Deoxyadenosine. dAMP + H2O <=> Deoxyadenosine + Orthophosphate (R02088, EC 3.1.3.5). Catalysed by 5'/3'-nucleotidase: surE.
- Dimethylallyl diphosphate <=> tRNA containing 6-isopentenyladenosine. Dimethylallyl diphosphate + tRNA adenine <=> Diphosphate + tRNA containing 6-isopentenyladenosine (R01122, EC 2.5.1.75). Catalysed by tRNA dimethylallyltransferase: miaA (CTRC46_04070).
- 3-Methyl-2-oxobutanoic acid <=> L-Valine. L-Valine + H2O + NAD+ <=> 3-Methyl-2-oxobutanoic acid + Ammonia + NADH + H+ (R01434, EC 1.4.1.9). Catalysed by leucine dehydrogenase: CTRC46_04110.
- 3-Methyl-2-oxobutanoic acid <=> [Dihydrolipoyllysine-residue (2-methylpropanoyl)transferase] S-(2-methylpropanoyl)dihydrolipoyllysine. 3-Methyl-2-oxobutanoic acid + Enzyme N6-(lipoyl)lysine <=> [Dihydrolipoyllysine-residue (2-methylpropanoyl)transferase] S-(2-methylpropanoyl)dihydrolipoyllysine + CO2 (R01701, EC 1.2.4.4). Catalysed by 2-oxoisovalerate dehydrogenase E1 component: CTRC46_01770.
- 2-Oxobutanoate <=> 2-(alpha-Hydroxypropyl)thiamine diphosphate. 2-Oxobutanoate + Thiamin diphosphate <=> 2-(alpha-Hydroxypropyl)thiamine diphosphate + CO2 (R10996, EC 1.2.4.4). Catalysed by 2-oxoisovalerate dehydrogenase E1 component: CTRC46_01770.
- 2-(alpha-Hydroxypropyl)thiamine diphosphate <=> Enzyme N6-(S-propyldihydrolipoyl)lysine. 2-(alpha-Hydroxypropyl)thiamine diphosphate + Enzyme N6-(lipoyl)lysine <=> Enzyme N6-(S-propyldihydrolipoyl)lysine + Thiamin diphosphate (R10997, EC 1.2.4.4). Catalysed by 2-oxoisovalerate dehydrogenase E1 component: CTRC46_01770.
- (S)-3-Methyl-2-oxopentanoic acid <=> L-Isoleucine. L-Isoleucine + NAD+ + H2O <=> (S)-3-Methyl-2-oxopentanoic acid + Ammonia + NADH + H+ (R02196, EC 1.4.1.9). Catalysed by leucine dehydrogenase: CTRC46_04110.
- (S)-3-Methyl-2-oxopentanoic acid <=> [Dihydrolipoyllysine-residue (2-methylpropanoyl)transferase] S-(2-methylbutanoyl)dihydrolipoyllysine. (S)-3-Methyl-2-oxopentanoic acid + Enzyme N6-(lipoyl)lysine <=> [Dihydrolipoyllysine-residue (2-methylpropanoyl)transferase] S-(2-methylbutanoyl)dihydrolipoyllysine + CO2 (R04225, EC 1.2.4.4). Catalysed by 2-oxoisovalerate dehydrogenase E1 component: CTRC46_01770.
- D-Fructose 1-phosphate <=> Glycerone phosphate. D-Fructose 1-phosphate <=> Glycerone phosphate + D-Glyceraldehyde (R02568, EC 4.1.2.13). Catalysed by fructose-bisphosphate aldolase, class I: CTRC46_01110.
- CTP <=> CMP. CTP + H2O <=> CMP + Diphosphate (R00515, EC 3.6.1.-). Catalysed by nucleoside triphosphate pyrophosphatase: CTRC46_01820.
- CMP <=> Cytidine. CMP + H2O <=> Cytidine + Orthophosphate (R00511, EC 3.1.3.5). Catalysed by 5'/3'-nucleotidase: surE.
- CDP <=> CMP. ATP + CMP <=> ADP + CDP (R00512, EC 2.7.4.25). Catalysed by CMP/dCMP kinase: cmk (CTRC46_02380).
- dCTP <=> dUTP. dCTP + H2O <=> dUTP + Ammonia (R02325, EC 3.5.4.13). Catalysed by dCTP deaminase: dcd (CTRC46_00200).
- dUDP <=> dUMP. ATP + dUMP <=> ADP + dUDP (R02098, EC 2.7.4.9). Catalysed by dTMP kinase: tmk.
- L-Serine <=> 5,10-Methylenetetrahydromethanopterin. L-Serine + 5,6,7,8-Tetrahydromethanopterin <=> 5,10-Methylenetetrahydromethanopterin + Glycine + H2O (R09099, EC 2.1.2.1). Catalysed by glycine hydroxymethyltransferase: CTRC46_02260.
- Uroporphyrinogen I <=> Coproporphyrinogen I. Uroporphyrinogen I <=> Coproporphyrinogen I + 4 CO2 (R04972, EC 4.1.1.37). Catalysed by uroporphyrinogen decarboxylase: hemE.
- UMP <=> UTP. UTP + H2O <=> UMP + Diphosphate (R00662, EC 3.6.1.-). Catalysed by nucleoside triphosphate pyrophosphatase: CTRC46_01820.
- UMP <=> Uridine. UMP + H2O <=> Uridine + Orthophosphate (R00963, EC 3.1.3.5). Catalysed by 5'/3'-nucleotidase: surE.
- Thiamin diphosphate <=> Thiamin triphosphate. Thiamin diphosphate + ADP <=> Thiamin triphosphate + AMP (R11319, EC 2.7.4.3). Catalysed by adenylate kinase: adk.
- 2-Polyprenyl-6-methoxy-1,4-benzoquinone <=> 2-Polyprenyl-3-methyl-6-methoxy-1,4-benzoquinone. 2-Polyprenyl-6-methoxy-1,4-benzoquinone + S-Adenosyl-L-methionine <=> 2-Polyprenyl-3-methyl-6-methoxy-1,4-benzoquinone + S-Adenosyl-L-homocysteine (R08774). Catalysed by demethylmenaquinone methyltransferase / 2-methoxy-6-polyprenyl-1,4-benzoquinol methylase: ubiE.
- Links Ubiquinol and Ubiquinone. 2 Ubiquinol + Oxygen + 4 H+ <=> 2 Ubiquinone + 2 H2O + 4 H+ (R11325, EC 7.1.1.7). Catalysed by cytochrome bd ubiquinol oxidase subunit I: CTRC46_00075; cytochrome bd ubiquinol oxidase subunit II: CTRC46_00080.
- meso-2,6-Diaminoheptanedioate <=> UDP-N-acetylmuramoyl-L-alanyl-gamma-D-glutamyl-meso-2,6-diaminopimelate. ATP + UDP-N-acetylmuramoyl-L-alanyl-D-glutamate + meso-2,6-Diaminoheptanedioate <=> ADP + Orthophosphate + UDP-N-acetylmuramoyl-L-alanyl-gamma-D-glutamyl-meso-2,6-diaminopimelate (R02788, EC 6.3.2.13). Catalysed by UDP-N-acetylmuramoyl-L-alanyl-D-glutamate--2,6-diaminopimelate ligase: murE (CTRC46_01385).
- UDP-N-acetylmuramoyl-L-alanyl-gamma-D-glutamyl-meso-2,6-diaminopimelate <=> UDP-N-acetylmuramoyl-L-alanyl-D-glutamyl-6-carboxy-L-lysyl-D-alanyl-D-alanine. ATP + UDP-N-acetylmuramoyl-L-alanyl-gamma-D-glutamyl-meso-2,6-diaminopimelate + D-Alanyl-D-alanine <=> ADP + Orthophosphate + UDP-N-acetylmuramoyl-L-alanyl-D-glutamyl-6-carboxy-L-lysyl-D-alanyl-D-alanine (R04617, EC 6.3.2.10). Catalysed by UDP-N-acetylmuramoyl-tripeptide--D-alanyl-D-alanine ligase: CTRC46_04020.
- UDP-N-acetylmuramoyl-L-alanyl-D-glutamyl-6-carboxy-L-lysyl-D-alanyl-D-alanine <=> Undecaprenyl-diphospho-N-acetylmuramoyl-L-alanyl-D-glutamyl-meso-2,6-diaminopimeloyl-D-alanyl-D-alanine. UDP-N-acetylmuramoyl-L-alanyl-D-glutamyl-6-carboxy-L-lysyl-D-alanyl-D-alanine + di-trans,poly-cis-Undecaprenyl phosphate <=> UMP + Undecaprenyl-diphospho-N-acetylmuramoyl-L-alanyl-D-glutamyl-meso-2,6-diaminopimeloyl-D-alanyl-D-alanine (R05630, EC 2.7.8.13). Catalysed by phospho-N-acetylmuramoyl-pentapeptide-transferase: mraY (CTRC46_04025).
- Undecaprenyl-diphospho-N-acetylmuramoyl-L-alanyl-D-glutamyl-meso-2,6-diaminopimeloyl-D-alanyl-D-alanine <=> Undecaprenyl-diphospho-N-acetylmuramoyl-(N-acetylglucosamine)-L-alanyl-D-glutamyl-meso-2,6-diaminopimeloyl-D-alanyl-D-alanine. Undecaprenyl-diphospho-N-acetylmuramoyl-L-alanyl-D-glutamyl-meso-2,6-diaminopimeloyl-D-alanyl-D-alanine + UDP-N-acetyl-alpha-D-glucosamine <=> Undecaprenyl-diphospho-N-acetylmuramoyl-(N-acetylglucosamine)-L-alanyl-D-glutamyl-meso-2,6-diaminopimeloyl-D-alanyl-D-alanine + UDP (R05032, EC 2.4.1.227). Catalysed by UDP-N-acetylglucosamine--N-acetylmuramyl-(pentapeptide) pyrophosphoryl-undecaprenol N-acetylglucosamine transferase: murG (CTRC46_04045).
- Nicotinate D-ribonucleotide <=> Nicotinate D-ribonucleoside. Nicotinate D-ribonucleotide + H2O <=> Nicotinate D-ribonucleoside + Orthophosphate (R03346, EC 3.1.3.5). Catalysed by 5'/3'-nucleotidase: surE.
- dGDP <=> dGTP. dGTP + Pyruvate <=> dGDP + Phosphoenolpyruvate (R01858, EC 2.7.1.40). Catalysed by pyruvate kinase: CTRC46_01725.
- dGDP <=> dGMP. ATP + dGMP <=> ADP + dGDP (R02090, EC 2.7.4.8). Catalysed by guanylate kinase: gmk.
- dCDP <=> dCMP. ATP + dCMP <=> ADP + dCDP (R01665, EC 2.7.4.25). Catalysed by CMP/dCMP kinase: cmk.
- 4-Methyl-2-oxopentanoate <=> L-Leucine. L-Leucine + H2O + NAD+ <=> 4-Methyl-2-oxopentanoate + Ammonia + NADH + H+ (R01088, EC 1.4.1.9). Catalysed by leucine dehydrogenase: CTRC46_04110.
- Links Enzyme N6-(lipoyl)lysine + 4-Methyl-2-oxopentanoate and [Dihydrolipoyllysine-residue (2-methylpropanoyl)transferase] S-(3-methylbutanoyl)dihydrolipoyllysine. 4-Methyl-2-oxopentanoate + Enzyme N6-(lipoyl)lysine <=> [Dihydrolipoyllysine-residue (2-methylpropanoyl)transferase] S-(3-methylbutanoyl)dihydrolipoyllysine + CO2 (R01702, EC 1.2.4.4). Catalysed by 2-oxoisovalerate dehydrogenase E1 component: CTRC46_01770.
- Indole <=> L-Tryptophan. L-Serine + Indole <=> L-Tryptophan + H2O (R00674, EC 4.2.1.20). Catalysed by tryptophan synthase alpha chain: CTRC46_00895; tryptophan synthase beta chain: CTRC46_00890.
- dTTP <=> dTMP. dTTP + H2O <=> dTMP + Diphosphate (R11323, EC 3.6.1.-). Catalysed by nucleoside triphosphate pyrophosphatase: CTRC46_01820.
- Thymidine <=> dTMP. dTMP + H2O <=> Thymidine + Orthophosphate (R01569, EC 3.1.3.5). Catalysed by 5'/3'-nucleotidase: surE.
- Biotin <=> Biotinyl-5'-AMP. ATP + Biotin <=> Diphosphate + Biotinyl-5'-AMP (R01074, EC 6.3.4.15). Catalysed by BirA family transcriptional regulator, biotin operon repressor / biotin---[acetyl-CoA-carboxylase] ligase: CTRC46_03850.
- Biotinyl-5'-AMP <=> Holo-[carboxylase]. Biotinyl-5'-AMP + Apo-[carboxylase] <=> AMP + Holo-[carboxylase] (R05145, EC 6.3.4.15). Catalysed by BirA family transcriptional regulator, biotin operon repressor / biotin---[acetyl-CoA-carboxylase] ligase: CTRC46_03850.
- Maltose <=> D-Glucose. Amylose + n D-Glucose <=> n Maltose (R05196, EC 2.4.1.25). Catalysed by 4-alpha-glucanotransferase: CTRC46_00455.
- Tetrahydrobiopterin <=> 7,8-Dihydrobiopterin. Tetrahydrobiopterin + NADP+ <=> 7,8-Dihydrobiopterin + NADPH + H+ (R11765, EC 1.5.1.3). Catalysed by dihydrofolate reductase: CTRC46_03230.
- Reduced FMN <=> Prenylated FMNH2. Dimethylallyl phosphate + Reduced FMN <=> Prenylated FMNH2 + Orthophosphate (R11225, EC 2.5.1.129). Catalysed by flavin prenyltransferase: CTRC46_01135.
- D-Tagatose 6-phosphate <=> D-Tagatose 1,6-bisphosphate. D-Tagatose 6-phosphate + ATP <=> D-Tagatose 1,6-bisphosphate + ADP (R03236, EC 2.7.1.11). Catalysed by 6-phosphofructokinase 1: CTRC46_01060.
- D-Tagatose 6-phosphate <=> D-Tagatose 1,6-bisphosphate. CTP + D-Tagatose 6-phosphate <=> CDP + D-Tagatose 1,6-bisphosphate (R03237, EC 2.7.1.11). Catalysed by 6-phosphofructokinase 1: CTRC46_01060.
- D-Tagatose 6-phosphate <=> D-Tagatose 1,6-bisphosphate. UTP + D-Tagatose 6-phosphate <=> UDP + D-Tagatose 1,6-bisphosphate (R03238, EC 2.7.1.11). Catalysed by 6-phosphofructokinase 1: CTRC46_01060.
- D-Tagatose 6-phosphate <=> D-Tagatose 1,6-bisphosphate. ITP + D-Tagatose 6-phosphate <=> IDP + D-Tagatose 1,6-bisphosphate (R03239, EC 2.7.1.11). Catalysed by 6-phosphofructokinase 1: CTRC46_01060.
- 3'-Phosphoadenylyl sulfate <=> Adenylyl sulfate. 3'-Phosphoadenylyl sulfate + H2O <=> Adenylyl sulfate + Orthophosphate (R00508, EC 3.1.3.7). Catalysed by 3'(2'), 5'-bisphosphate nucleotidase: CTRC46_04115.
- sn-Glycerol 3-phosphate <=> Glycerone phosphate. sn-Glycerol 3-phosphate + NAD+ <=> Glycerone phosphate + NADH + H+ (R00842, EC 1.1.1.94). Catalysed by glycerol-3-phosphate dehydrogenase (NAD(P)+): gpsA (CTRC46_03780).
- sn-Glycerol 3-phosphate <=> Glycerone phosphate. sn-Glycerol 3-phosphate + NADP+ <=> Glycerone phosphate + NADPH + H+ (R00844, EC 1.1.1.94). Catalysed by glycerol-3-phosphate dehydrogenase (NAD(P)+): gpsA.
- CDP-diacylglycerol <=> Phosphatidylglycerophosphate. CDP-diacylglycerol + sn-Glycerol 3-phosphate <=> CMP + Phosphatidylglycerophosphate (R01801, EC 2.7.8.5). Catalysed by CDP-diacylglycerol---glycerol-3-phosphate 3-phosphatidyltransferase: CTRC46_02620, CTRC46_04240.
- D-Glucose 6-phosphate <=> D-Fructose 6-phosphate (R00771, EC 5.3.1.9). Catalysed by glucose-6-phosphate isomerase: pgi.
- Cys-Gly <=> Glycine + L-Cysteine. Cys-Gly + H2O <=> L-Cysteine + Glycine (R00899, EC 3.4.11.1). Catalysed by leucyl aminopeptidase: CTRC46_00240.
- R-S-Cysteinylglycine <=> S-Substituted L-cysteine. R-S-Cysteinylglycine + H2O <=> S-Substituted L-cysteine + Glycine (R04951, EC 3.4.11.1). Catalysed by leucyl aminopeptidase: CTRC46_00240.
- ITP <=> IMP. ITP + H2O <=> IMP + Diphosphate (R00720, EC 3.6.1.66). Catalysed by XTP/dITP diphosphohydrolase: CTRC46_03195.
- ITP <=> IDP. ATP + IDP <=> ADP + ITP (R00722, EC 2.7.4.6). Catalysed by nucleoside-diphosphate kinase: ndk.
- Acyl-[acyl-carrier protein] <=> trans-2,3-Dehydroacyl-[acyl-carrier protein]. Acyl-[acyl-carrier protein] + NADP+ <=> trans-2,3-Dehydroacyl-[acyl-carrier protein] + NADPH + H+ (R01404, EC 1.3.1.10). Catalysed by enoyl-[acyl-carrier protein] reductase I: CTRC46_00540.
- Deoxycytidine <=> dCMP. dCMP + H2O <=> Deoxycytidine + Orthophosphate (R01664, EC 3.1.3.5). Catalysed by 5'/3'-nucleotidase: surE.
- Nicotinamide-beta-riboside <=> Nicotinamide D-ribonucleotide. Nicotinamide D-ribonucleotide + H2O <=> Nicotinamide-beta-riboside + Orthophosphate (R02323, EC 3.1.3.5). Catalysed by 5'/3'-nucleotidase: surE.
- Deoxyuridine <=> dUMP. dUMP + H2O <=> Deoxyuridine + Orthophosphate (R02102, EC 3.1.3.5). Catalysed by 5'/3'-nucleotidase: surE.
- beta-D-Fructose 6-phosphate <=> alpha-D-Glucose 6-phosphate. alpha-D-Glucose 6-phosphate <=> beta-D-Fructose 6-phosphate (R02740, EC 5.3.1.9). Catalysed by glucose-6-phosphate isomerase: pgi.
- 3-Oxoacyl-[acyl-carrier protein] <=> (3R)-3-Hydroxyacyl-[acyl-carrier protein]. (3R)-3-Hydroxyacyl-[acyl-carrier protein] + NADP+ <=> 3-Oxoacyl-[acyl-carrier protein] + NADPH + H+ (R02767, EC 1.1.1.100). Catalysed by 3-oxoacyl-[acyl-carrier protein] reductase: fabG.
- (3R)-3-Hydroxyacyl-[acyl-carrier protein] <=> trans-2,3-Dehydroacyl-[acyl-carrier protein]. (3R)-3-Hydroxyacyl-[acyl-carrier protein] <=> trans-2,3-Dehydroacyl-[acyl-carrier protein] + H2O (R10208, EC 4.2.1.59). Catalysed by 3-hydroxyacyl-[acyl-carrier-protein] dehydratase: fabZ.
- UDP-N-acetylmuramoyl-L-alanine <=> UDP-N-acetylmuramoyl-L-alanyl-D-glutamate. ATP + UDP-N-acetylmuramoyl-L-alanine + D-Glutamate <=> ADP + Orthophosphate + UDP-N-acetylmuramoyl-L-alanyl-D-glutamate (R02783, EC 6.3.2.9). Catalysed by UDP-N-acetylmuramoylalanine--D-glutamate ligase: murD (CTRC46_04030).
- UDP-N-acetylmuramoyl-L-alanyl-gamma-D-glutamyl-L-lysine <=> UDPMurNAc(oyl-L-Ala-D-gamma-Glu-L-Lys-D-Ala-D-Ala). ATP + UDP-N-acetylmuramoyl-L-alanyl-gamma-D-glutamyl-L-lysine + D-Alanyl-D-alanine <=> ADP + Orthophosphate + UDPMurNAc(oyl-L-Ala-D-gamma-Glu-L-Lys-D-Ala-D-Ala) (R04573, EC 6.3.2.10). Catalysed by UDP-N-acetylmuramoyl-tripeptide--D-alanyl-D-alanine ligase: CTRC46_04020.
- UDPMurNAc(oyl-L-Ala-D-gamma-Glu-L-Lys-D-Ala-D-Ala) <=> MurAc(oyl-L-Ala-D-gamma-Glu-L-Lys-D-Ala-D-Ala)-diphospho-undecaprenol. UDPMurNAc(oyl-L-Ala-D-gamma-Glu-L-Lys-D-Ala-D-Ala) + di-trans,poly-cis-Undecaprenyl phosphate <=> UMP + MurAc(oyl-L-Ala-D-gamma-Glu-L-Lys-D-Ala-D-Ala)-diphospho-undecaprenol (R05629, EC 2.7.8.13). Catalysed by phospho-N-acetylmuramoyl-pentapeptide-transferase: mraY.
- MurAc(oyl-L-Ala-D-gamma-Glu-L-Lys-D-Ala-D-Ala)-diphospho-undecaprenol <=> Undecaprenyl-diphospho-N-acetylmuramoyl-(N-acetylglucosamine)-L-alanyl-gamma-D-glutamyl-L-lysyl-D-alanyl-D-alanine. MurAc(oyl-L-Ala-D-gamma-Glu-L-Lys-D-Ala-D-Ala)-diphospho-undecaprenol + UDP-N-acetyl-alpha-D-glucosamine <=> Undecaprenyl-diphospho-N-acetylmuramoyl-(N-acetylglucosamine)-L-alanyl-gamma-D-glutamyl-L-lysyl-D-alanyl-D-alanine + UDP (R05662, EC 2.4.1.227). Catalysed by UDP-N-acetylglucosamine--N-acetylmuramyl-(pentapeptide) pyrophosphoryl-undecaprenol N-acetylglucosamine transferase: murG.
- XTP <=> Xanthosine 5'-phosphate. XTP + H2O <=> Xanthosine 5'-phosphate + Diphosphate (R02720, EC 3.6.1.66). Catalysed by XTP/dITP diphosphohydrolase: CTRC46_03195.
- 3'-AMP <=> Adenosine. 3'-AMP + H2O <=> Adenosine + Orthophosphate (R01562, EC 3.1.3.6). Catalysed by 5'/3'-nucleotidase: surE.
- 3'-UMP <=> Uridine. 3'-UMP + H2O <=> Uridine + Orthophosphate (R01877, EC 3.1.3.6). Catalysed by 5'/3'-nucleotidase: surE.
- L-Selenocysteine <=> L-Alanine + Hydrogen selenide. L-Selenocysteine + Reduced acceptor <=> Hydrogen selenide + L-Alanine + Acceptor (R03599, EC 4.4.1.16). Catalysed by cysteine desulfurase / selenocysteine lyase: CTRC46_03640.
- Glutaminyl-tRNA <=> L-Glutamyl-tRNA(Gln). Glutaminyl-tRNA + L-Glutamate + Orthophosphate + ADP <=> L-Glutamyl-tRNA(Gln) + L-Glutamine + ATP + H2O (R03905, EC 6.3.5.7). Catalysed by aspartyl-tRNA(Asn)/glutamyl-tRNA(Gln) amidotransferase subunit A: gatA (CTRC46_00020); aspartyl-tRNA(Asn)/glutamyl-tRNA(Gln) amidotransferase subunit B: gatB (CTRC46_00025); aspartyl-tRNA(Asn)/glutamyl-tRNA(Gln) amidotransferase subunit C: gatC (CTRC46_00015).
- 3'-CMP <=> Cytidine. 3'-CMP + H2O <=> Cytidine + Orthophosphate (R02370, EC 3.1.3.6). Catalysed by 5'/3'-nucleotidase: surE.
- L-Selenomethionine <=> Selenomethionyl-tRNA(Met). ATP + L-Selenomethionine + tRNA(Met) <=> AMP + Diphosphate + Selenomethionyl-tRNA(Met) (R04773, EC 6.1.1.10). Catalysed by methionyl-tRNA synthetase: CTRC46_00170.
- Guanosine 3'-phosphate <=> Guanosine. Guanosine 3'-phosphate + H2O <=> Guanosine + Orthophosphate (R02148, EC 3.1.3.6). Catalysed by 5'/3'-nucleotidase: surE.
- (R)-Lipoate <=> Lipoyl-AMP. ATP + (R)-Lipoate <=> Diphosphate + Lipoyl-AMP (R07770, EC 6.3.1.20). Catalysed by lipoate---protein ligase: CTRC46_01465, CTRC46_02645.
- (R)-Lipoate <=> Enzyme N6-(lipoyl)lysine. ATP + (R)-Lipoate + [Lipoyl-carrier protein]-L-lysine <=> Protein N6-(lipoyl)lysine + AMP + Diphosphate (R11143, EC 6.3.1.20). Catalysed by lipoate---protein ligase: CTRC46_01465, CTRC46_02645.
- H. pylori KDO2-lipid IVA <=> Stearoyl-KDO2-lipid IVA. Octadecanoyl-[acyl-carrier protein] + H. pylori KDO2-lipid IVA <=> Stearoyl-KDO2-lipid IVA + Acyl-carrier protein (R12193, EC 2.3.1.-). Catalysed by Kdo2-lipid IVA lauroyltransferase/acyltransferase: CTRC46_00060.
- Acyl-[acyl-carrier protein] <=> Acyl phosphate. Acyl-[acyl-carrier protein] + Orthophosphate <=> Acyl phosphate + Acyl-carrier protein (R12240, EC 2.3.1.274). Catalysed by phosphate acyltransferase: CTRC46_04320.
- (R)-Lipoate <=> Lipoylprotein. ATP + (R)-Lipoate + Glycine cleavage system H <=> Lipoylprotein + AMP + Diphosphate (R12433, EC 6.3.1.20). Catalysed by lipoate---protein ligase: CTRC46_01465, CTRC46_02645.
- Dihydrolipoate <=> Dihydrolipoyl-AMP. ATP + Dihydrolipoate <=> Dihydrolipoyl-AMP + Diphosphate (R12434). Catalysed by lipoate---protein ligase: CTRC46_01465, CTRC46_02645.
- Acyl-[acyl-carrier protein] + Malonyl-[acyl-carrier protein] <=> 3-Oxoacyl-[acyl-carrier protein] + CO2 + Acyl-carrier protein (R02768, EC 2.3.1.179). Catalysed by 3-oxoacyl-[acyl-carrier-protein] synthase II: CTRC46_04090.

## Other genes on the map
- CTRC46_01580: V-type ATP synthase subunit A [K02117; EC 7.1.2.2, 7.2.2.1]
- CTRC46_01575: V-type ATP synthase subunit B [K02118]
- CTRC46_01570: V-type ATP synthase subunit D [K02120]
- CTRC46_01590: V-type ATP synthase subunit E [K02121]
- CTRC46_01565: V-type ATP synthase subunit I [K02123]
- CTRC46_01560: V-type ATP synthase subunit K [K02124]
- CTRC46_01390: penicillin-binding protein [K03587; EC 3.4.16.4]
- CTRC46_02905: D-alanyl-D-alanine carboxypeptidase [K07258; EC 3.4.16.4]

## Modules complete in this genome
- Shikimate pathway, phosphoenolpyruvate + erythrose-4P => chorismate (M00022)
- Pyrimidine ribonucleotide biosynthesis, UMP => UDP/UTP,CDP/CTP (M00052)
- Deoxyribonucleotide biosynthesis, ADP/GDP/CDP/UDP => dATP/dGTP/dCTP/dUTP (M00053)
- Glycolysis, core module involving three-carbon compounds (M00002)
- Pentose phosphate pathway (Pentose phosphate cycle) (M00004)
- Pentose phosphate pathway, oxidative phase, glucose-6P => ribulose-5P (M00006)
- Pentose phosphate pathway, non-oxidative phase, fructose-6P => ribose-5P (M00007)
- Heme biosynthesis, plants and bacteria, glutamate => heme (M00121)
- Fatty acid biosynthesis, initiation (M00082)
- Fatty acid biosynthesis, elongation (M00083)
- Pyruvate oxidation, pyruvate => acetyl-CoA (M00307)
- Phosphatidylethanolamine (PE) biosynthesis, PA => PS => PE (M00093)
- Tetrahydrofolate biosynthesis, mediated by ribA and trpF, GTP => THF (M00840)
- Glycogen biosynthesis, glucose-1P => glycogen/starch (M00854)
- UDP-GlcNAc biosynthesis, prokaryotes, Fru-6P => UDP-GlcNAc (M00909)

## Related pathways
- Glycolysis / Gluconeogenesis; Citrate cycle (TCA cycle); Pentose phosphate pathway; Fructose and mannose metabolism; Fatty acid biosynthesis; Ubiquinone and other terpenoid-quinone biosynthesis; Oxidative phosphorylation; Purine metabolism; Pyrimidine metabolism; Alanine, aspartate and glutamate metabolism; Glycine, serine and threonine metabolism; Monobactam biosynthesis; Cysteine and methionine metabolism; Valine, leucine and isoleucine degradation; Valine, leucine and isoleucine biosynthesis; Lysine biosynthesis; Lysine degradation; Arginine and proline metabolism; Phenylalanine, tyrosine and tryptophan biosynthesis; Selenocompound metabolism; D-Amino acid metabolism; Glutathione metabolism; Starch and sucrose metabolism; Amino sugar and nucleotide sugar metabolism; Lipopolysaccharide biosynthesis; O-Antigen nucleotide sugar biosynthesis; Peptidoglycan biosynthesis; Glycerolipid metabolism; Glycerophospholipid metabolism; Pyruvate metabolism; Glyoxylate and dicarboxylate metabolism; Propanoate metabolism; One carbon pool by folate; Methane metabolism; Carbon fixation by Calvin cycle; Other carbon fixation pathways; Thiamine metabolism; Riboflavin metabolism; Nicotinate and nicotinamide metabolism; Pantothenate and CoA biosynthesis; Biotin metabolism; Lipoic acid metabolism; Folate biosynthesis; Porphyrin metabolism; Terpenoid backbone biosynthesis; Sulfur metabolism
